A KEGG organism pathway
Organism: Mycolicibacterium smegmatis MC2 155 (Prokaryotes > Bacteria > Actinomycetota > Mycolicibacterium)
Genes are placed on KEGG's reference pathway by orthology. The organism may not use every step.

Reaction sequence 1:
(1) Acetyl-[acyl-carrier protein] + Malonyl-[acyl-carrier protein] => Acetoacetyl-[acp]. Acetyl-[acyl-carrier protein] + Malonyl-[acyl-carrier protein] <=> Acetoacetyl-[acp] + CO2 + Acyl-carrier protein (R04355, EC 2.3.1.-). Catalysed by fatty acid synthase, bacteria type: LJ00_23535.
(2) Acetoacetyl-[acp] => (3R)-3-Hydroxybutanoyl-[acyl-carrier protein]. (3R)-3-Hydroxybutanoyl-[acyl-carrier protein] + NADP+ <=> Acetoacetyl-[acp] + NADPH + H+ (R04533, EC 1.1.1.100, 2.3.1.-). Catalysed by 3-oxoacyl-[acyl-carrier protein] reductase: LJ00_01350, fabG (LJ00_01860), LJ00_03550, LJ00_03870, LJ00_05760, LJ00_10120, LJ00_10985, LJ00_12625, LJ00_18990, LJ00_20115, LJ00_20640, LJ00_20670, LJ00_21560, LJ00_23915, LJ00_23985, LJ00_26200; fatty acid synthase, bacteria type: LJ00_23535.
(3) (3R)-3-Hydroxybutanoyl-[acyl-carrier protein] => But-2-enoyl-[acyl-carrier protein]. (3R)-3-Hydroxybutanoyl-[acyl-carrier protein] <=> But-2-enoyl-[acyl-carrier protein] + H2O (R04428, EC 2.3.1.-). Catalysed by fatty acid synthase, bacteria type: LJ00_23535.
(4) But-2-enoyl-[acyl-carrier protein] => Butyryl-[acp]. Butyryl-[acp] + NAD+ <=> But-2-enoyl-[acyl-carrier protein] + NADH + H+ (R04429, EC 2.3.1.-). Catalysed by fatty acid synthase, bacteria type: LJ00_23535.
(5) Butyryl-[acp] + Malonyl-[acyl-carrier protein] => 3-Oxohexanoyl-[acp]. Butyryl-[acp] + Malonyl-[acyl-carrier protein] <=> 3-Oxohexanoyl-[acp] + CO2 + Acyl-carrier protein (R04952, EC 2.3.1.-). Catalysed by fatty acid synthase, bacteria type: LJ00_23535.
(6) 3-Oxohexanoyl-[acp] => (3R)-3-Hydroxyhexanoyl-[acyl-carrier protein]. (3R)-3-Hydroxyhexanoyl-[acyl-carrier protein] + NADP+ <=> 3-Oxohexanoyl-[acp] + NADPH + H+ (R04953, EC 1.1.1.100, 2.3.1.-). Catalysed by 3-oxoacyl-[acyl-carrier protein] reductase: LJ00_01350, fabG, LJ00_03550, LJ00_03870, LJ00_05760, LJ00_10120, LJ00_10985, LJ00_12625, LJ00_18990, LJ00_20115, LJ00_20640, LJ00_20670, LJ00_21560, LJ00_23915, LJ00_23985, LJ00_26200; fatty acid synthase, bacteria type: LJ00_23535.
(7) (3R)-3-Hydroxyhexanoyl-[acyl-carrier protein] => trans-Hex-2-enoyl-[acp]. (3R)-3-Hydroxyhexanoyl-[acyl-carrier protein] <=> trans-Hex-2-enoyl-[acp] + H2O (R04954, EC 2.3.1.-). Catalysed by fatty acid synthase, bacteria type: LJ00_23535.
(8) trans-Hex-2-enoyl-[acp] => Hexanoyl-[acp]. Hexanoyl-[acp] + NAD+ <=> trans-Hex-2-enoyl-[acp] + NADH + H+ (R04955, EC 2.3.1.-). Catalysed by fatty acid synthase, bacteria type: LJ00_23535.
(9) Hexanoyl-[acp] + Malonyl-[acyl-carrier protein] => 3-Oxooctanoyl-[acp]. Hexanoyl-[acp] + Malonyl-[acyl-carrier protein] <=> 3-Oxooctanoyl-[acp] + CO2 + Acyl-carrier protein (R04957, EC 2.3.1.-). Catalysed by fatty acid synthase, bacteria type: LJ00_23535.
(10) 3-Oxooctanoyl-[acp] => (3R)-3-Hydroxyoctanoyl-[acyl-carrier protein]. (3R)-3-Hydroxyoctanoyl-[acyl-carrier protein] + NADP+ <=> 3-Oxooctanoyl-[acp] + NADPH + H+ (R04536, EC 1.1.1.100, 2.3.1.-). Catalysed by 3-oxoacyl-[acyl-carrier protein] reductase: LJ00_01350, fabG, LJ00_03550, LJ00_03870, LJ00_05760, LJ00_10120, LJ00_10985, LJ00_12625, LJ00_18990, LJ00_20115, LJ00_20640, LJ00_20670, LJ00_21560, LJ00_23915, LJ00_23985, LJ00_26200; fatty acid synthase, bacteria type: LJ00_23535.
(11) (3R)-3-Hydroxyoctanoyl-[acyl-carrier protein] => trans-Oct-2-enoyl-[acp]. (3R)-3-Hydroxyoctanoyl-[acyl-carrier protein] <=> trans-Oct-2-enoyl-[acp] + H2O (R04537, EC 2.3.1.-). Catalysed by fatty acid synthase, bacteria type: LJ00_23535.
(12) trans-Oct-2-enoyl-[acp] => Octanoyl-[acp]. Octanoyl-[acp] + NAD+ <=> trans-Oct-2-enoyl-[acp] + NADH + H+ (R04958, EC 2.3.1.-). Catalysed by fatty acid synthase, bacteria type: LJ00_23535.
(13) Octanoyl-[acp] + Malonyl-[acyl-carrier protein] => 3-Oxodecanoyl-[acp]. Octanoyl-[acp] + Malonyl-[acyl-carrier protein] <=> 3-Oxodecanoyl-[acp] + CO2 + Acyl-carrier protein (R04960, EC 2.3.1.-). Catalysed by fatty acid synthase, bacteria type: LJ00_23535.
(14) 3-Oxodecanoyl-[acp] => (3R)-3-Hydroxydecanoyl-[acyl-carrier protein]. (3R)-3-Hydroxydecanoyl-[acyl-carrier protein] + NADP+ <=> 3-Oxodecanoyl-[acp] + NADPH (R04534, EC 1.1.1.100, 2.3.1.-). Catalysed by 3-oxoacyl-[acyl-carrier protein] reductase: LJ00_01350, fabG, LJ00_03550, LJ00_03870, LJ00_05760, LJ00_10120, LJ00_10985, LJ00_12625, LJ00_18990, LJ00_20115, LJ00_20640, LJ00_20670, LJ00_21560, LJ00_23915, LJ00_23985, LJ00_26200; fatty acid synthase, bacteria type: LJ00_23535.
(15) (3R)-3-Hydroxydecanoyl-[acyl-carrier protein] => trans-Dec-2-enoyl-[acp]. (3R)-3-Hydroxydecanoyl-[acyl-carrier protein] <=> trans-Dec-2-enoyl-[acp] + H2O (R04535, EC 2.3.1.-). Catalysed by fatty acid synthase, bacteria type: LJ00_23535.
(16) trans-Dec-2-enoyl-[acp] => Decanoyl-[acp]. Decanoyl-[acp] + NAD+ <=> trans-Dec-2-enoyl-[acp] + NADH + H+ (R04961, EC 2.3.1.-). Catalysed by fatty acid synthase, bacteria type: LJ00_23535.
(17) Decanoyl-[acp] + Malonyl-[acyl-carrier protein] => 3-Oxododecanoyl-[acp]. Decanoyl-[acp] + Malonyl-[acyl-carrier protein] <=> 3-Oxododecanoyl-[acp] + CO2 + Acyl-carrier protein (R04963, EC 2.3.1.-). Catalysed by fatty acid synthase, bacteria type: LJ00_23535.
(18) 3-Oxododecanoyl-[acp] => (3R)-3-Hydroxydodecanoyl-[acyl-carrier protein]. (3R)-3-Hydroxydodecanoyl-[acyl-carrier protein] + NADP+ <=> 3-Oxododecanoyl-[acp] + NADPH + H+ (R04964, EC 1.1.1.100, 2.3.1.-). Catalysed by 3-oxoacyl-[acyl-carrier protein] reductase: LJ00_01350, fabG, LJ00_03550, LJ00_03870, LJ00_05760, LJ00_10120, LJ00_10985, LJ00_12625, LJ00_18990, LJ00_20115, LJ00_20640, LJ00_20670, LJ00_21560, LJ00_23915, LJ00_23985, LJ00_26200; fatty acid synthase, bacteria type: LJ00_23535.
(19) (3R)-3-Hydroxydodecanoyl-[acyl-carrier protein] => trans-Dodec-2-enoyl-[acp]. (3R)-3-Hydroxydodecanoyl-[acyl-carrier protein] <=> trans-Dodec-2-enoyl-[acp] + H2O (R04965, EC 2.3.1.-). Catalysed by fatty acid synthase, bacteria type: LJ00_23535.
(20) trans-Dodec-2-enoyl-[acp] => Dodecanoyl-[acyl-carrier protein]. Dodecanoyl-[acyl-carrier protein] + NAD+ <=> trans-Dodec-2-enoyl-[acp] + NADH + H+ (R04724, EC 2.3.1.-). Catalysed by fatty acid synthase, bacteria type: LJ00_23535.
(21) Dodecanoyl-[acyl-carrier protein] + Malonyl-[acyl-carrier protein] => 3-Oxotetradecanoyl-[acp]. Dodecanoyl-[acyl-carrier protein] + Malonyl-[acyl-carrier protein] <=> 3-Oxotetradecanoyl-[acp] + CO2 + Acyl-carrier protein (R04726, EC 2.3.1.-). Catalysed by fatty acid synthase, bacteria type: LJ00_23535.
(22) 3-Oxotetradecanoyl-[acp] => (3R)-3-Hydroxytetradecanoyl-[acyl-carrier protein]. (3R)-3-Hydroxytetradecanoyl-[acyl-carrier protein] + NADP+ <=> 3-Oxotetradecanoyl-[acp] + NADPH + H+ (R04566, EC 1.1.1.100, 2.3.1.-). Catalysed by 3-oxoacyl-[acyl-carrier protein] reductase: LJ00_01350, fabG, LJ00_03550, LJ00_03870, LJ00_05760, LJ00_10120, LJ00_10985, LJ00_12625, LJ00_18990, LJ00_20115, LJ00_20640, LJ00_20670, LJ00_21560, LJ00_23915, LJ00_23985, LJ00_26200; fatty acid synthase, bacteria type: LJ00_23535.
(23) (3R)-3-Hydroxytetradecanoyl-[acyl-carrier protein] => trans-Tetradec-2-enoyl-[acp]. (3R)-3-Hydroxytetradecanoyl-[acyl-carrier protein] <=> trans-Tetradec-2-enoyl-[acp] + H2O (R04568, EC 2.3.1.-). Catalysed by fatty acid synthase, bacteria type: LJ00_23535.
(24) trans-Tetradec-2-enoyl-[acp] => Tetradecanoyl-[acp]. Tetradecanoyl-[acp] + NAD+ <=> trans-Tetradec-2-enoyl-[acp] + NADH + H+ (R04966, EC 2.3.1.-). Catalysed by fatty acid synthase, bacteria type: LJ00_23535.
(25) Tetradecanoyl-[acp] + Malonyl-[acyl-carrier protein] => 3-Oxohexadecanoyl-[acp]. Tetradecanoyl-[acp] + Malonyl-[acyl-carrier protein] <=> 3-Oxohexadecanoyl-[acp] + CO2 + Acyl-carrier protein (R04968, EC 2.3.1.-). Catalysed by fatty acid synthase, bacteria type: LJ00_23535.
(26) 3-Oxohexadecanoyl-[acp] => (3R)-3-Hydroxypalmitoyl-[acyl-carrier protein]. (3R)-3-Hydroxypalmitoyl-[acyl-carrier protein] + NADP+ <=> 3-Oxohexadecanoyl-[acp] + NADPH + H+ (R04543, EC 1.1.1.100, 2.3.1.-). Catalysed by 3-oxoacyl-[acyl-carrier protein] reductase: LJ00_01350, fabG, LJ00_03550, LJ00_03870, LJ00_05760, LJ00_10120, LJ00_10985, LJ00_12625, LJ00_18990, LJ00_20115, LJ00_20640, LJ00_20670, LJ00_21560, LJ00_23915, LJ00_23985, LJ00_26200; fatty acid synthase, bacteria type: LJ00_23535.
(27) (3R)-3-Hydroxypalmitoyl-[acyl-carrier protein] => trans-Hexadec-2-enoyl-[acp]. (3R)-3-Hydroxypalmitoyl-[acyl-carrier protein] <=> trans-Hexadec-2-enoyl-[acp] + H2O (R04544, EC 2.3.1.-). Catalysed by fatty acid synthase, bacteria type: LJ00_23535.
(28) trans-Hexadec-2-enoyl-[acp] => Hexadecanoyl-[acp]. Hexadecanoyl-[acp] + NAD+ <=> trans-Hexadec-2-enoyl-[acp] + NADH + H+ (R04969, EC 2.3.1.-). Catalysed by fatty acid synthase, bacteria type: LJ00_23535.

Reaction sequence 2 (genes listed for only part of it):
(1) Palmitoyl-CoA => trans-Hexadec-2-enoyl-CoA. Palmitoyl-CoA + FAD <=> trans-Hexadec-2-enoyl-CoA + FADH2 (R01279, EC 1.3.3.6, 1.3.8.7, 1.3.8.8). Catalysed by acyl-CoA oxidase: LJ00_22140; acyl-CoA dehydrogenase: LJ00_00515, LJ00_02630, LJ00_03310, LJ00_10320, LJ00_10370, LJ00_14315, LJ00_16885, LJ00_20210, LJ00_23870, LJ00_23900, LJ00_23920, LJ00_27140; long-chain-acyl-CoA dehydrogenase: LJ00_25705.
(2) trans-Hexadec-2-enoyl-CoA <=> (S)-3-Hydroxyhexadecanoyl-CoA. (S)-3-Hydroxyhexadecanoyl-CoA <=> trans-Hexadec-2-enoyl-CoA + H2O (R04738, EC 4.2.1.17). Catalysed by enoyl-CoA hydratase: LJ00_05205, LJ00_11575, LJ00_15610, LJ00_23285, LJ00_26095; 3-hydroxyacyl-CoA dehydrogenase / enoyl-CoA hydratase / 3-hydroxybutyryl-CoA epimerase: LJ00_28285.
(3) (S)-3-Hydroxyhexadecanoyl-CoA <=> 3-Oxopalmitoyl-CoA. (S)-3-Hydroxyhexadecanoyl-CoA + NAD+ <=> 3-Oxopalmitoyl-CoA + NADH + H+ (R04737, EC 1.1.1.35). Catalysed by 3-hydroxyacyl-CoA dehydrogenase / enoyl-CoA hydratase / 3-hydroxybutyryl-CoA epimerase: LJ00_28285.
(4) 3-Oxopalmitoyl-CoA <=> Tetradecanoyl-CoA + Acetyl-CoA. Tetradecanoyl-CoA + Acetyl-CoA <=> CoA + 3-Oxopalmitoyl-CoA (R03991, EC 2.3.1.16). Catalysed by acetyl-CoA acyltransferase: LJ00_29645, LJ00_29705, LJ00_14990, LJ00_23905, LJ00_25715.
(5) Tetradecanoyl-CoA => trans-Tetradec-2-enoyl-CoA. Tetradecanoyl-CoA + FAD <=> trans-Tetradec-2-enoyl-CoA + FADH2 (R03990, EC 1.3.3.6, 1.3.8.7, 1.3.8.8). Catalysed by acyl-CoA oxidase: LJ00_22140; acyl-CoA dehydrogenase: LJ00_00515, LJ00_02630, LJ00_03310, LJ00_10320, LJ00_10370, LJ00_14315, LJ00_16885, LJ00_20210, LJ00_23870, LJ00_23900, LJ00_23920, LJ00_27140; long-chain-acyl-CoA dehydrogenase: LJ00_25705.
(6) trans-Tetradec-2-enoyl-CoA <=> (S)-3-Hydroxytetradecanoyl-CoA. (S)-3-Hydroxytetradecanoyl-CoA <=> trans-Tetradec-2-enoyl-CoA + H2O (R04740, EC 4.2.1.17). Catalysed by enoyl-CoA hydratase: LJ00_05205, LJ00_11575, LJ00_15610, LJ00_23285, LJ00_26095; 3-hydroxyacyl-CoA dehydrogenase / enoyl-CoA hydratase / 3-hydroxybutyryl-CoA epimerase: LJ00_28285.
(7) (S)-3-Hydroxytetradecanoyl-CoA <=> 3-Oxotetradecanoyl-CoA. (S)-3-Hydroxytetradecanoyl-CoA + NAD+ <=> 3-Oxotetradecanoyl-CoA + NADH (R04739, EC 1.1.1.35). Catalysed by 3-hydroxyacyl-CoA dehydrogenase / enoyl-CoA hydratase / 3-hydroxybutyryl-CoA epimerase: LJ00_28285.
(8) 3-Oxotetradecanoyl-CoA <=> Lauroyl-CoA + Acetyl-CoA. Lauroyl-CoA + Acetyl-CoA <=> CoA + 3-Oxotetradecanoyl-CoA (R03858, EC 2.3.1.16). Catalysed by acetyl-CoA acyltransferase: LJ00_29645, LJ00_29705, LJ00_14990, LJ00_23905, LJ00_25715.
(9) Lauroyl-CoA => 2-trans-Dodecenoyl-CoA. Lauroyl-CoA + FAD <=> 2-trans-Dodecenoyl-CoA + FADH2 (R03857, EC 1.3.3.6, 1.3.8.7, 1.3.8.8). Catalysed by acyl-CoA oxidase: LJ00_22140; acyl-CoA dehydrogenase: LJ00_00515, LJ00_02630, LJ00_03310, LJ00_10320, LJ00_10370, LJ00_14315, LJ00_16885, LJ00_20210, LJ00_23870, LJ00_23900, LJ00_23920, LJ00_27140; long-chain-acyl-CoA dehydrogenase: LJ00_25705.
(10) 2-trans-Dodecenoyl-CoA <=> (S)-3-Hydroxydodecanoyl-CoA. (S)-3-Hydroxydodecanoyl-CoA <=> 2-trans-Dodecenoyl-CoA + H2O (R04170, EC 4.2.1.17). Catalysed by enoyl-CoA hydratase: LJ00_05205, LJ00_11575, LJ00_15610, LJ00_23285, LJ00_26095; 3-hydroxyacyl-CoA dehydrogenase / enoyl-CoA hydratase / 3-hydroxybutyryl-CoA epimerase: LJ00_28285.
(11) (S)-3-Hydroxydodecanoyl-CoA <=> 3-Oxododecanoyl-CoA. (S)-3-Hydroxydodecanoyl-CoA + NAD+ <=> 3-Oxododecanoyl-CoA + NADH + H+ (R04741, EC 1.1.1.35). Catalysed by 3-hydroxyacyl-CoA dehydrogenase / enoyl-CoA hydratase / 3-hydroxybutyryl-CoA epimerase: LJ00_28285.
(12) 3-Oxododecanoyl-CoA <=> Decanoyl-CoA + Acetyl-CoA. Decanoyl-CoA + Acetyl-CoA <=> CoA + 3-Oxododecanoyl-CoA (R04742, EC 2.3.1.16). Catalysed by acetyl-CoA acyltransferase: LJ00_29645, LJ00_29705, LJ00_14990, LJ00_23905, LJ00_25715.
(13) Decanoyl-CoA => trans-Dec-2-enoyl-CoA. Decanoyl-CoA + FAD <=> trans-Dec-2-enoyl-CoA + FADH2 (R04754, EC 1.3.3.6, 1.3.8.7, 1.3.8.8). Catalysed by acyl-CoA oxidase: LJ00_22140; acyl-CoA dehydrogenase: LJ00_00515, LJ00_02630, LJ00_03310, LJ00_10320, LJ00_10370, LJ00_14315, LJ00_16885, LJ00_20210, LJ00_23870, LJ00_23900, LJ00_23920, LJ00_27140; long-chain-acyl-CoA dehydrogenase: LJ00_25705.
(14) trans-Dec-2-enoyl-CoA <=> (S)-Hydroxydecanoyl-CoA. (S)-Hydroxydecanoyl-CoA <=> trans-Dec-2-enoyl-CoA + H2O (R04744, EC 4.2.1.17). Catalysed by enoyl-CoA hydratase: LJ00_05205, LJ00_11575, LJ00_15610, LJ00_23285, LJ00_26095; 3-hydroxyacyl-CoA dehydrogenase / enoyl-CoA hydratase / 3-hydroxybutyryl-CoA epimerase: LJ00_28285.
(15) (S)-Hydroxydecanoyl-CoA <=> 3-Oxodecanoyl-CoA. Reaction R04743. No gene is listed for this step.
(16) 3-Oxodecanoyl-CoA <=> Octanoyl-CoA + Acetyl-CoA. Octanoyl-CoA + Acetyl-CoA <=> CoA + 3-Oxodecanoyl-CoA (R03778, EC 2.3.1.16). Catalysed by acetyl-CoA acyltransferase: LJ00_29645, LJ00_29705, LJ00_14990, LJ00_23905, LJ00_25715.
(17) Octanoyl-CoA => trans-Oct-2-enoyl-CoA. Octanoyl-CoA + FAD <=> trans-Oct-2-enoyl-CoA + FADH2 (R03777, EC 1.3.3.6, 1.3.8.7, 1.3.8.8). Catalysed by acyl-CoA oxidase: LJ00_22140; acyl-CoA dehydrogenase: LJ00_00515, LJ00_02630, LJ00_03310, LJ00_10320, LJ00_10370, LJ00_14315, LJ00_16885, LJ00_20210, LJ00_23870, LJ00_23900, LJ00_23920, LJ00_27140; long-chain-acyl-CoA dehydrogenase: LJ00_25705.
(18) trans-Oct-2-enoyl-CoA <=> (S)-3-Hydroxyoctanoyl-CoA. (S)-3-Hydroxyoctanoyl-CoA <=> trans-Oct-2-enoyl-CoA + H2O (R04746, EC 4.2.1.17). Catalysed by enoyl-CoA hydratase: LJ00_05205, LJ00_11575, LJ00_15610, LJ00_23285, LJ00_26095; 3-hydroxyacyl-CoA dehydrogenase / enoyl-CoA hydratase / 3-hydroxybutyryl-CoA epimerase: LJ00_28285.
(19) (S)-3-Hydroxyoctanoyl-CoA <=> 3-Oxooctanoyl-CoA. (S)-3-Hydroxyoctanoyl-CoA + NAD+ <=> 3-Oxooctanoyl-CoA + NADH + H+ (R04745, EC 1.1.1.35). Catalysed by 3-hydroxyacyl-CoA dehydrogenase / enoyl-CoA hydratase / 3-hydroxybutyryl-CoA epimerase: LJ00_28285.
(20) 3-Oxooctanoyl-CoA <=> Hexanoyl-CoA + Acetyl-CoA. Hexanoyl-CoA + Acetyl-CoA <=> CoA + 3-Oxooctanoyl-CoA (R04747, EC 2.3.1.16). Catalysed by acetyl-CoA acyltransferase: LJ00_29645, LJ00_29705, LJ00_14990, LJ00_23905, LJ00_25715.
(21) Hexanoyl-CoA => trans-Hex-2-enoyl-CoA. Hexanoyl-CoA + FAD <=> trans-Hex-2-enoyl-CoA + FADH2 (R04751, EC 1.3.3.6, 1.3.8.7, 1.3.8.8). Catalysed by acyl-CoA oxidase: LJ00_22140; acyl-CoA dehydrogenase: LJ00_00515, LJ00_02630, LJ00_03310, LJ00_10320, LJ00_10370, LJ00_14315, LJ00_16885, LJ00_20210, LJ00_23870, LJ00_23900, LJ00_23920, LJ00_27140; long-chain-acyl-CoA dehydrogenase: LJ00_25705.
(22) trans-Hex-2-enoyl-CoA <=> (S)-Hydroxyhexanoyl-CoA. (S)-Hydroxyhexanoyl-CoA <=> trans-Hex-2-enoyl-CoA + H2O (R04749, EC 4.2.1.17). Catalysed by enoyl-CoA hydratase: LJ00_05205, LJ00_11575, LJ00_15610, LJ00_23285, LJ00_26095; 3-hydroxyacyl-CoA dehydrogenase / enoyl-CoA hydratase / 3-hydroxybutyryl-CoA epimerase: LJ00_28285.
(23) (S)-Hydroxyhexanoyl-CoA <=> 3-Oxohexanoyl-CoA. (S)-Hydroxyhexanoyl-CoA + NAD+ <=> 3-Oxohexanoyl-CoA + NADH + H+ (R04748, EC 1.1.1.35). Catalysed by 3-hydroxyacyl-CoA dehydrogenase / enoyl-CoA hydratase / 3-hydroxybutyryl-CoA epimerase: LJ00_28285.
(24) 3-Oxohexanoyl-CoA <=> Butanoyl-CoA + Acetyl-CoA. Acetyl-CoA + Butanoyl-CoA <=> CoA + 3-Oxohexanoyl-CoA (R01177, EC 2.3.1.16, 2.3.1.9). Catalysed by acetyl-CoA C-acetyltransferase: LJ00_01865, LJ00_09465, LJ00_10990, LJ00_11070, LJ00_11130, LJ00_17945, LJ00_24330, LJ00_26075, LJ00_27295, LJ00_27730, LJ00_28290, LJ00_29290, LJ00_29645, LJ00_29705; acetyl-CoA acyltransferase: LJ00_29645, LJ00_29705, LJ00_14990, LJ00_23905, LJ00_25715.
(25) Butanoyl-CoA <=> Crotonoyl-CoA. Butanoyl-CoA + FAD <=> FADH2 + Crotonoyl-CoA (R01175, EC 1.3.3.6, 1.3.8.7). Catalysed by acyl-CoA oxidase: LJ00_22140; acyl-CoA dehydrogenase: LJ00_00515, LJ00_02630, LJ00_03310, LJ00_10320, LJ00_10370, LJ00_14315, LJ00_16885, LJ00_20210, LJ00_23870, LJ00_23900, LJ00_23920, LJ00_27140.
(26) Crotonoyl-CoA <=> (S)-3-Hydroxybutanoyl-CoA. (S)-3-Hydroxybutanoyl-CoA <=> Crotonoyl-CoA + H2O (R03026, EC 4.2.1.17). Catalysed by enoyl-CoA hydratase: LJ00_05205, LJ00_11575, LJ00_15610, LJ00_23285, LJ00_26095; 3-hydroxyacyl-CoA dehydrogenase / enoyl-CoA hydratase / 3-hydroxybutyryl-CoA epimerase: LJ00_28285.
(27) (S)-3-Hydroxybutanoyl-CoA <=> Acetoacetyl-CoA. (S)-3-Hydroxybutanoyl-CoA + NAD+ <=> Acetoacetyl-CoA + NADH + H+ (R01975, EC 1.1.1.35). Catalysed by 3-hydroxyacyl-CoA dehydrogenase / enoyl-CoA hydratase / 3-hydroxybutyryl-CoA epimerase: LJ00_28285.
(28) Acetoacetyl-CoA <=> Acetyl-CoA. 2 Acetyl-CoA <=> CoA + Acetoacetyl-CoA (R00238, EC 2.3.1.16, 2.3.1.9). Catalysed by acetyl-CoA C-acetyltransferase: LJ00_01865, LJ00_09465, LJ00_10990, LJ00_11070, LJ00_11130, LJ00_17945, LJ00_24330, LJ00_26075, LJ00_27295, LJ00_27730, LJ00_28290, LJ00_29290, LJ00_29645, LJ00_29705; acetyl-CoA acyltransferase: LJ00_29645, LJ00_29705, LJ00_14990, LJ00_23905, LJ00_25715.

Reaction sequence 3:
(1) Acetyl-CoA => Malonyl-CoA. ATP + Acetyl-CoA + HCO3- <=> ADP + Orthophosphate + Malonyl-CoA (R00742, EC 6.4.1.2). Catalysed by acetyl-CoA carboxylase biotin carboxyl carrier protein: LJ00_09570; acetyl-CoA/propionyl-CoA/long-chain acyl-CoA carboxylase, biotin carboxylase, biotin carboxyl carrier protein: LJ00_09010; acetyl-CoA/propionyl-CoA carboxylase carboxyl transferase subunit: LJ00_21455.
(2) Malonyl-CoA => Malonyl-[acyl-carrier protein]. Malonyl-CoA + Acyl-carrier protein <=> CoA + Malonyl-[acyl-carrier protein] (R01626, EC 2.3.1.39, 2.3.1.-). Catalysed by [acyl-carrier-protein] S-malonyltransferase: LJ00_06790, LJ00_21435; fatty acid synthase, bacteria type: LJ00_23535.
(3) From the substrate of step 1: Acetyl-CoA => Acetyl-[acyl-carrier protein]. Acetyl-CoA + Acyl-carrier protein <=> CoA + Acetyl-[acyl-carrier protein] (R01624, EC 2.3.1.-). Catalysed by fatty acid synthase, bacteria type: LJ00_23535.
(4) Acetyl-[acyl-carrier protein] + Malonyl-[acyl-carrier protein] => Acetoacetyl-[acp]. Reaction R04355 (LJ00_23535), as in step 1 of reaction sequence 1.
  Alternative to steps 3-4: Acetyl-CoA + Malonyl-[acyl-carrier protein] => Acetoacetyl-[acp]. Acetyl-CoA + Malonyl-[acyl-carrier protein] <=> Acetoacetyl-[acp] + CoA + CO2 (R10707, EC 2.3.1.180). Catalysed by 3-oxoacyl-[acyl-carrier-protein] synthase III: LJ00_07445, LJ00_19640, LJ00_19645.

Further reactions:
  (6Z,9Z,12Z,15Z,18Z,21Z)-Tetracosahexaenoyl-CoA => (2E,6Z,9Z,12Z,15Z,18Z,21Z)-Tetracosaheptaenoyl-CoA. (6Z,9Z,12Z,15Z,18Z,21Z)-Tetracosahexaenoyl-CoA + Oxygen <=> (2E,6Z,9Z,12Z,15Z,18Z,21Z)-Tetracosaheptaenoyl-CoA + Hydrogen peroxide (R07934, EC 1.3.3.6). Catalysed by acyl-CoA oxidase: LJ00_22140.
  (6Z,9Z,12Z,15Z,18Z)-Tetracosapentaenoyl-CoA => (2E,6Z,9Z,12Z,15Z,18Z)-Tetracosahexaenoyl-CoA. (6Z,9Z,12Z,15Z,18Z)-Tetracosapentaenoyl-CoA + Oxygen <=> (2E,6Z,9Z,12Z,15Z,18Z)-Tetracosahexaenoyl-CoA + Hydrogen peroxide (R07950, EC 1.3.3.6). Catalysed by acyl-CoA oxidase: LJ00_22140.
  Hexadecanoic acid => Palmitoyl-CoA. ATP + Hexadecanoic acid + CoA <=> AMP + Palmitoyl-CoA + Diphosphate (R01280, EC 6.2.1.3). Catalysed by long-chain-fatty-acid---CoA ligase: LJ00_21085.
  Hexadecanoyl-[acp] => 3-Oxostearoyl-[acp]. Hexadecanoyl-[acp] + Malonyl-[acyl-carrier protein] <=> 3-Oxostearoyl-[acp] + Acyl-carrier protein + CO2 (R07762, EC 2.3.1.-). Catalysed by fatty acid synthase, bacteria type: LJ00_23535.
  3-Oxostearoyl-[acp] => (3R)-3-Hydroxyoctadecanoyl-[acyl-carrier protein]. 3-Oxostearoyl-[acp] + NADPH + H+ <=> (3R)-3-Hydroxyoctadecanoyl-[acyl-carrier protein] + NADP+ (R07763, EC 1.1.1.100, 2.3.1.-). Catalysed by 3-oxoacyl-[acyl-carrier protein] reductase: LJ00_01350, fabG, LJ00_03550, LJ00_03870, LJ00_05760, LJ00_10120, LJ00_10985, LJ00_12625, LJ00_18990, LJ00_20115, LJ00_20640, LJ00_20670, LJ00_21560, LJ00_23915, LJ00_23985, LJ00_26200; fatty acid synthase, bacteria type: LJ00_23535.
  (3R)-3-Hydroxyoctadecanoyl-[acyl-carrier protein] => (2E)-Octadecenoyl-[acp]. (3R)-3-Hydroxyoctadecanoyl-[acyl-carrier protein] <=> (2E)-Octadecenoyl-[acp] + H2O (R07764, EC 2.3.1.-). Catalysed by fatty acid synthase, bacteria type: LJ00_23535.
  (2E)-Octadecenoyl-[acp] => Octadecanoyl-[acyl-carrier protein]. (2E)-Octadecenoyl-[acp] + NADH + H+ <=> Octadecanoyl-[acyl-carrier protein] + NAD+ (R07765, EC 2.3.1.-). Catalysed by fatty acid synthase, bacteria type: LJ00_23535.
  Links Octadecanoyl-[acyl-carrier protein] and Oleoyl-[acyl-carrier protein]. Octadecanoyl-[acyl-carrier protein] + 2 Reduced ferredoxin + Oxygen + 2 H+ <=> Oleoyl-[acyl-carrier protein] + 2 Oxidized ferredoxin + 2 H2O (R03370, EC 1.14.19.2). Catalysed by acyl-[acyl-carrier protein] desaturase: LJ00_28545; acyl-[acyl-carrier protein] desaturase: LJ00_25955.
  Hexadecanoyl-[acp] => Palmitoyl-CoA. Hexadecanoyl-[acp] + CoA <=> Palmitoyl-CoA + Acyl-carrier protein (R10700, EC 2.3.1.-). Catalysed by fatty acid synthase, bacteria type: LJ00_23535.
  Links Stearoyl-CoA and Oleoyl-CoA. Stearoyl-CoA + NADPH + H+ + Oxygen <=> Oleoyl-CoA + NADP+ + 2 H2O (R12048, EC 1.14.19.-). Catalysed by NADPH-dependent stearoyl-CoA 9-desaturase: LJ00_06035, LJ00_08710, LJ00_09415, LJ00_33775; stearoyl-CoA 9-desaturase NADPH oxidoreductase: LJ00_08705, LJ00_09410, LJ00_33780.

This pathway is Fatty acid metabolism - Mycolicibacterium smegmatis MC2 155.
KEGG pathway msb01212
Class: Pathway map

Modules complete in this genome:
  beta-Oxidation, acyl-CoA synthesis (M00086)
  Fatty acid biosynthesis, initiation (M00082)
  Fatty acid biosynthesis, elongation (M00083)
  beta-Oxidation (M00087)
